One subsystem of AGORA2 Staphylococcus aureus 16K, a genome-scale metabolic model of Staphylococcus aureus 16K, version 2.01: 24 reactions and 18 genes.

1. 4-amino-4-deoxychorismate synthase, EC 2.6.1.85
   chorismate + L-glutamine => 4-amino-4-deoxychorismate + L-glutamate  (cytosol)
   Genes: 908247.3.561_21.peg or 908247.3.562_22.peg
   MetaNetX MNXR30623

2. 4-aminobenzoate synthase, EC 4.1.3.38
   4-amino-4-deoxychorismate => 4-Aminobenzoate + H+ + Pyruvate  (cytosol)
   Genes: 908247.3.563.peg
   MetaNetX MNXR467

3. dihydropteroate synthase, EC 2.5.1.15
   2-Amino-4-hydroxy-6-hydroxymethyl-7,8-dihydropteridine + 4-Aminobenzoate => Dihydropteroate + H2O  (cytosol)
   Genes: EOQ_RS14730
   MetaNetX MNXR1587

4. dihydrofolate synthase, EC 6.3.2.12
   ATP + Dihydropteroate + L-glutamate => ADP + 7,8-Dihydrofolate + H+ + phosphate  (cytosol)
   Genes: 908247.3.1734_11_19.peg
   MetaNetX MNXR32670

5. dihydrofolate reductase, EC 1.5.1.3
   7,8-Dihydrofolate + NADP+ <=> Folate + NADPH  (cytosol)
   Genes: EOQ_RS05990
   MetaNetX MNXR2269

6. Dihydrofolate Reductase, EC 1.5.1.3
   7,8-Dihydrofolate + H+ + NADPH <=> NADP+ + 5,6,7,8-Tetrahydrofolate  (cytosol)
   Genes: 908247.3.1106_12.peg
   Rhea 15012; KEGG R00939; MetaNetX MNXR97401

7. TetrahydrofolateL-glutamate gamma-ligase (ADP-forming), EC 6.3.2.17
   ATP + L-glutamate + 5,6,7,8-Tetrahydrofolate => ADP + H+ + phosphate + Tetrahydrofolyl-[Glu](2)  (cytosol)
   Genes: 908247.3.1734_11_19.peg
   MetaNetX MNXR82872

8. Formate-Tetrahydrofolate Ligase, EC 6.3.2.17
   ATP + Formate + 5,6,7,8-Tetrahydrofolate => 10-Formyltetrahydrofolate + ADP + phosphate  (cytosol)
   Genes: EOQ_RS01035
   MetaNetX MNXR2319

9. Folylpolyglutamate Synthetase (10Fthf), EC 6.3.2.17
   10-Formyltetrahydrofolate + ATP + 4 L-glutamate => 10-formyltetrahydrofolate-[Glu](5) + ADP + 3 H2O + H+ + phosphate  (cytosol)
   Genes: EOQ_RS09410 and EOQ_RS09410
   MetaNetX MNXR81305

10. Methenyltetrahydrofolate Cyclohydrolase, EC 3.5.4.9
   H2O + 5,10-Methenyltetrahydrofolate <=> 10-Formyltetrahydrofolate + H+  (cytosol)
   Genes: EOQ_RS01035 or (EOQ_RS10515 and EOQ_RS10515)
   Rhea 23703; KEGG R01655; MetaNetX MNXR101748

11. dihydropteroate synthase, EC 2.5.1.15
   2-Amino-4-hydroxy-6-hydroxymethyl-7,8-dihydropteridine diphosphate + 4-Aminobenzoate => Dihydropteroate + Diphosphate  (cytosol)
   Genes: 908247.3.2669.peg
   MetaNetX MNXR69004

12. alkaline phosphatase (Dihydroneopterin), EC 3.1.3.1
   7,8-dihydroneopterin 3-triphosphate(4-) + 3 H2O => Dihydroneopterin + 2 H+ + 3 phosphate  (cytosol)
   Genes: EOQ_RS10095
   MetaNetX MNXR603

13. dihydroneopterin aldolase, EC 4.1.2.25
   Dihydroneopterin => 2-Amino-4-hydroxy-6-hydroxymethyl-7,8-dihydropteridine + glycolaldehyde  (cytosol)
   Genes: 908247.3.2670_7.peg
   MetaNetX MNXR1567

14. 2-amino-4-hydroxy-6-hydroxymethyldihydropteridine diphosphokinase, EC 2.7.6.3
   2-Amino-4-hydroxy-6-hydroxymethyl-7,8-dihydropteridine + ATP => 2-Amino-4-hydroxy-6-hydroxymethyl-7,8-dihydropteridine diphosphate + AMP + H+  (cytosol)
   Genes: 908247.3.2671.peg
   MetaNetX MNXR55638

15. Meso-diaminopimelate D-dehydrogenase, EC 1.4.1.16
   meso-2,6-Diaminoheptanedioate + H2O + NADP+ <=> H+ + L-2-Amino-6-oxopimelate + NADPH + Ammonium  (cytosol)
   Genes: 908247.3.102.peg
   MetaNetX MNXR93769

16. Dihydroneopterin triphosphate pyrophosphatase, EC 3.6.1.-
   7,8-dihydroneopterin 3-triphosphate(4-) + H2O => Dihydroneopterin monophosphate + H+ + Diphosphate  (cytosol)
   MetaNetX MNXR1717

17. Dihydroneopterin monophosphate dephosphorylase, EC 3.6.1.-
   Dihydroneopterin monophosphate + H2O => Dihydroneopterin + phosphate  (cytosol)
   MetaNetX MNXR1716

18. 5-Formethyltetrahydrofolate Cyclo-Ligase, EC 6.3.3.2
   5-formyltetrahydrofolate(2-) + ATP => ADP + 5,10-Methenyltetrahydrofolate + phosphate  (cytosol)
   Genes: EOQ_RS05320
   Rhea 10491; KEGG R02301; MetaNetX MNXR99668

19. Methylenetetrahydrofolate Dehydrogenase (NADP), EC 1.5.1.5
   5,10-Methylenetetrahydrofolate + NADP+ <=> 5,10-Methenyltetrahydrofolate + NADPH  (cytosol)
   Genes: EOQ_RS10515 and EOQ_RS10515
   Rhea 22815; KEGG R01220; MetaNetX MNXR101749

20. methylenetetrahydrofolate reductase NADPH2, EC 1.5.1.20
   5-Methyltetrahydrofolate + NADP+ <=> 2 H+ + 5,10-Methylenetetrahydrofolate + NADPH  (cytosol)
   Genes: EOQ_RS07265
   MetaNetX MNXR3645

21. GTP 7, 8-8, 9-Dihydrolase, EC 3.5.4.16
   GTP + H2O => Formamidopyrimidine nucleoside triphosphate  (cytosol)
   Genes: EOQ_RS02275
   MetaNetX MNXR2834

22. Formamidopyrimidine Nucleoside Triphosphate 7, 8-8, 9-Dihydrolase, EC 3.5.4.16
   Formamidopyrimidine nucleoside triphosphate + H2O => 2,5-Diaminopyrimidine nucleoside triphosphate + Formate + H+  (cytosol)
   Genes: EOQ_RS02275
   MetaNetX MNXR85297

23. GTP 7, 8-8, 9-Dihydrolase, EC 3.5.4.16
   2,5-Diaminopyrimidine nucleoside triphosphate => 2,5-Diamino-6-(5-triphosphoryl-3,4-trihydroxy-2-oxopentyl)- amino-4-oxopyrimidine  (cytosol)
   Genes: EOQ_RS02275
   MetaNetX MNXR74388

24. 2-Amino-4-Hydroxy-6- (Erythro-1, 2, 3-Trihydroxypropyl) Dihydropteridine Triphosphate 7, 8-8, 9-Dihydrolase, EC 3.5.4.16
   7,8-dihydroneopterin 3-triphosphate(4-) + H2O => 2,5-Diamino-6-(5-triphosphoryl-3,4-trihydroxy-2-oxopentyl)- amino-4-oxopyrimidine  (cytosol)
   Genes: EOQ_RS02275
   MetaNetX MNXR74304

Genes: 908247.3.563.peg, 908247.3.561_21.peg, 908247.3.562_22.peg, EOQ_RS10095, 908247.3.102.peg, EOQ_RS05990, 908247.3.1106_12.peg, 908247.3.1734_11_19.peg, 908247.3.2670_7.peg, EOQ_RS14730, 908247.3.2669.peg, EOQ_RS09410, EOQ_RS05320, EOQ_RS01035, 908247.3.2671.peg, EOQ_RS07265, EOQ_RS10515, EOQ_RS02275

Subsystem: Folate metabolism